A KEGG organism pathway
Organism: Campylobacter hepaticus (Prokaryotes > Bacteria > Campylobacterota > Campylobacter)
Projected from a reference pathway through KEGG orthologs, so not all of it need apply to this organism.
Only part of this genome's gene assignments is listed here. (part 1 of 3)

## Reaction sequence 1
Step 1: Acetyl-[acyl-carrier protein] + Malonyl-[acyl-carrier protein] <=> Acetoacetyl-[acp]. Acetyl-[acyl-carrier protein] + Malonyl-[acyl-carrier protein] <=> Acetoacetyl-[acp] + CO2 + Acyl-carrier protein (R04355, EC 2.3.1.179). Catalysed by 3-oxoacyl-[acyl-carrier-protein] synthase II: A2J15_000155.
Step 2: Acetoacetyl-[acp] <=> (3R)-3-Hydroxybutanoyl-[acyl-carrier protein]. (3R)-3-Hydroxybutanoyl-[acyl-carrier protein] + NADP+ <=> Acetoacetyl-[acp] + NADPH + H+ (R04533, EC 1.1.1.100). Catalysed by 3-oxoacyl-[acyl-carrier protein] reductase: fabG (A2J15_000140).
Step 3: (3R)-3-Hydroxybutanoyl-[acyl-carrier protein] <=> But-2-enoyl-[acyl-carrier protein]. (3R)-3-Hydroxybutanoyl-[acyl-carrier protein] <=> But-2-enoyl-[acyl-carrier protein] + H2O (R04428, EC 4.2.1.59). Catalysed by 3-hydroxyacyl-[acyl-carrier-protein] dehydratase: fabZ (A2J15_006945).
Step 4: But-2-enoyl-[acyl-carrier protein] <=> Butyryl-[acp]. Butyryl-[acp] + NAD+ <=> But-2-enoyl-[acyl-carrier protein] + NADH + H+ (R04429, EC 1.3.1.9). Catalysed by enoyl-[acyl-carrier protein] reductase I: fabI (A2J15_004735). Alternatively: Butyryl-[acp] + NADP+ <=> But-2-enoyl-[acyl-carrier protein] + NADPH + H+ (R04430, EC 1.3.1.10). Catalysed by enoyl-[acyl-carrier protein] reductase I: fabI.
Step 5: Butyryl-[acp] + Malonyl-[acyl-carrier protein] <=> 3-Oxohexanoyl-[acp]. Butyryl-[acp] + Malonyl-[acyl-carrier protein] <=> 3-Oxohexanoyl-[acp] + CO2 + Acyl-carrier protein (R04952, EC 2.3.1.179). Catalysed by 3-oxoacyl-[acyl-carrier-protein] synthase II: A2J15_000155.
Step 6: 3-Oxohexanoyl-[acp] <=> (3R)-3-Hydroxyhexanoyl-[acyl-carrier protein]. (3R)-3-Hydroxyhexanoyl-[acyl-carrier protein] + NADP+ <=> 3-Oxohexanoyl-[acp] + NADPH + H+ (R04953, EC 1.1.1.100). Catalysed by 3-oxoacyl-[acyl-carrier protein] reductase: fabG.
Step 7: (3R)-3-Hydroxyhexanoyl-[acyl-carrier protein] <=> trans-Hex-2-enoyl-[acp]. (3R)-3-Hydroxyhexanoyl-[acyl-carrier protein] <=> trans-Hex-2-enoyl-[acp] + H2O (R04954, EC 4.2.1.59). Catalysed by 3-hydroxyacyl-[acyl-carrier-protein] dehydratase: fabZ.
Step 8: trans-Hex-2-enoyl-[acp] <=> Hexanoyl-[acp]. Hexanoyl-[acp] + NAD+ <=> trans-Hex-2-enoyl-[acp] + NADH + H+ (R04955, EC 1.3.1.9). Catalysed by enoyl-[acyl-carrier protein] reductase I: fabI. Alternatively: Hexanoyl-[acp] + NADP+ <=> trans-Hex-2-enoyl-[acp] + NADPH + H+ (R04956, EC 1.3.1.10). Catalysed by enoyl-[acyl-carrier protein] reductase I: fabI.
Step 9: Hexanoyl-[acp] + Malonyl-[acyl-carrier protein] <=> 3-Oxooctanoyl-[acp]. Hexanoyl-[acp] + Malonyl-[acyl-carrier protein] <=> 3-Oxooctanoyl-[acp] + CO2 + Acyl-carrier protein (R04957, EC 2.3.1.179). Catalysed by 3-oxoacyl-[acyl-carrier-protein] synthase II: A2J15_000155.
Step 10: 3-Oxooctanoyl-[acp] <=> (3R)-3-Hydroxyoctanoyl-[acyl-carrier protein]. (3R)-3-Hydroxyoctanoyl-[acyl-carrier protein] + NADP+ <=> 3-Oxooctanoyl-[acp] + NADPH + H+ (R04536, EC 1.1.1.100). Catalysed by 3-oxoacyl-[acyl-carrier protein] reductase: fabG.
Step 11: (3R)-3-Hydroxyoctanoyl-[acyl-carrier protein] <=> trans-Oct-2-enoyl-[acp]. (3R)-3-Hydroxyoctanoyl-[acyl-carrier protein] <=> trans-Oct-2-enoyl-[acp] + H2O (R04537, EC 4.2.1.59). Catalysed by 3-hydroxyacyl-[acyl-carrier-protein] dehydratase: fabZ.
Step 12: trans-Oct-2-enoyl-[acp] <=> Octanoyl-[acp]. Octanoyl-[acp] + NAD+ <=> trans-Oct-2-enoyl-[acp] + NADH + H+ (R04958, EC 1.3.1.9). Catalysed by enoyl-[acyl-carrier protein] reductase I: fabI. Alternatively: Octanoyl-[acp] + NADP+ <=> trans-Oct-2-enoyl-[acp] + NADPH + H+ (R04959, EC 1.3.1.10). Catalysed by enoyl-[acyl-carrier protein] reductase I: fabI.
Step 13: Octanoyl-[acp] + Malonyl-[acyl-carrier protein] <=> 3-Oxodecanoyl-[acp]. Octanoyl-[acp] + Malonyl-[acyl-carrier protein] <=> 3-Oxodecanoyl-[acp] + CO2 + Acyl-carrier protein (R04960, EC 2.3.1.179). Catalysed by 3-oxoacyl-[acyl-carrier-protein] synthase II: A2J15_000155.
Step 14: 3-Oxodecanoyl-[acp] <=> (3R)-3-Hydroxydecanoyl-[acyl-carrier protein]. (3R)-3-Hydroxydecanoyl-[acyl-carrier protein] + NADP+ <=> 3-Oxodecanoyl-[acp] + NADPH (R04534, EC 1.1.1.100). Catalysed by 3-oxoacyl-[acyl-carrier protein] reductase: fabG.
Step 15: (3R)-3-Hydroxydecanoyl-[acyl-carrier protein] <=> trans-Dec-2-enoyl-[acp]. (3R)-3-Hydroxydecanoyl-[acyl-carrier protein] <=> trans-Dec-2-enoyl-[acp] + H2O (R04535, EC 4.2.1.59). Catalysed by 3-hydroxyacyl-[acyl-carrier-protein] dehydratase: fabZ.
Step 16: trans-Dec-2-enoyl-[acp] <=> Decanoyl-[acp]. Decanoyl-[acp] + NAD+ <=> trans-Dec-2-enoyl-[acp] + NADH + H+ (R04961, EC 1.3.1.9). Catalysed by enoyl-[acyl-carrier protein] reductase I: fabI. Alternatively: Decanoyl-[acp] + NADP+ <=> trans-Dec-2-enoyl-[acp] + NADPH + H+ (R04962, EC 1.3.1.10). Catalysed by enoyl-[acyl-carrier protein] reductase I: fabI.
Step 17: Decanoyl-[acp] + Malonyl-[acyl-carrier protein] <=> 3-Oxododecanoyl-[acp]. Decanoyl-[acp] + Malonyl-[acyl-carrier protein] <=> 3-Oxododecanoyl-[acp] + CO2 + Acyl-carrier protein (R04963, EC 2.3.1.179). Catalysed by 3-oxoacyl-[acyl-carrier-protein] synthase II: A2J15_000155.
Step 18: 3-Oxododecanoyl-[acp] <=> (3R)-3-Hydroxydodecanoyl-[acyl-carrier protein]. (3R)-3-Hydroxydodecanoyl-[acyl-carrier protein] + NADP+ <=> 3-Oxododecanoyl-[acp] + NADPH + H+ (R04964, EC 1.1.1.100). Catalysed by 3-oxoacyl-[acyl-carrier protein] reductase: fabG.
Step 19: (3R)-3-Hydroxydodecanoyl-[acyl-carrier protein] <=> trans-Dodec-2-enoyl-[acp]. (3R)-3-Hydroxydodecanoyl-[acyl-carrier protein] <=> trans-Dodec-2-enoyl-[acp] + H2O (R04965, EC 4.2.1.59). Catalysed by 3-hydroxyacyl-[acyl-carrier-protein] dehydratase: fabZ.
Step 20: trans-Dodec-2-enoyl-[acp] <=> Dodecanoyl-[acyl-carrier protein]. Dodecanoyl-[acyl-carrier protein] + NAD+ <=> trans-Dodec-2-enoyl-[acp] + NADH + H+ (R04724, EC 1.3.1.9). Catalysed by enoyl-[acyl-carrier protein] reductase I: fabI. Alternatively: Dodecanoyl-[acyl-carrier protein] + NADP+ <=> trans-Dodec-2-enoyl-[acp] + NADPH + H+ (R04725, EC 1.3.1.10). Catalysed by enoyl-[acyl-carrier protein] reductase I: fabI.
Step 21: Dodecanoyl-[acyl-carrier protein] + Malonyl-[acyl-carrier protein] <=> 3-Oxotetradecanoyl-[acp]. Dodecanoyl-[acyl-carrier protein] + Malonyl-[acyl-carrier protein] <=> 3-Oxotetradecanoyl-[acp] + CO2 + Acyl-carrier protein (R04726, EC 2.3.1.179). Catalysed by 3-oxoacyl-[acyl-carrier-protein] synthase II: A2J15_000155.
Step 22: 3-Oxotetradecanoyl-[acp] <=> (3R)-3-Hydroxytetradecanoyl-[acyl-carrier protein]. (3R)-3-Hydroxytetradecanoyl-[acyl-carrier protein] + NADP+ <=> 3-Oxotetradecanoyl-[acp] + NADPH + H+ (R04566, EC 1.1.1.100). Catalysed by 3-oxoacyl-[acyl-carrier protein] reductase: fabG.
Step 23: (3R)-3-Hydroxytetradecanoyl-[acyl-carrier protein] <=> trans-Tetradec-2-enoyl-[acp]. (3R)-3-Hydroxytetradecanoyl-[acyl-carrier protein] <=> trans-Tetradec-2-enoyl-[acp] + H2O (R04568, EC 4.2.1.59). Catalysed by 3-hydroxyacyl-[acyl-carrier-protein] dehydratase: fabZ.
Step 24: trans-Tetradec-2-enoyl-[acp] <=> Tetradecanoyl-[acp]. Tetradecanoyl-[acp] + NAD+ <=> trans-Tetradec-2-enoyl-[acp] + NADH + H+ (R04966, EC 1.3.1.9). Catalysed by enoyl-[acyl-carrier protein] reductase I: fabI. Alternatively: Tetradecanoyl-[acp] + NADP+ <=> trans-Tetradec-2-enoyl-[acp] + NADPH + H+ (R04967, EC 1.3.1.10). Catalysed by enoyl-[acyl-carrier protein] reductase I: fabI.
Step 25: Tetradecanoyl-[acp] + Malonyl-[acyl-carrier protein] <=> 3-Oxohexadecanoyl-[acp]. Tetradecanoyl-[acp] + Malonyl-[acyl-carrier protein] <=> 3-Oxohexadecanoyl-[acp] + CO2 + Acyl-carrier protein (R04968, EC 2.3.1.179). Catalysed by 3-oxoacyl-[acyl-carrier-protein] synthase II: A2J15_000155.
Step 26: 3-Oxohexadecanoyl-[acp] <=> (3R)-3-Hydroxypalmitoyl-[acyl-carrier protein]. (3R)-3-Hydroxypalmitoyl-[acyl-carrier protein] + NADP+ <=> 3-Oxohexadecanoyl-[acp] + NADPH + H+ (R04543, EC 1.1.1.100). Catalysed by 3-oxoacyl-[acyl-carrier protein] reductase: fabG.
Step 27: (3R)-3-Hydroxypalmitoyl-[acyl-carrier protein] <=> trans-Hexadec-2-enoyl-[acp]. (3R)-3-Hydroxypalmitoyl-[acyl-carrier protein] <=> trans-Hexadec-2-enoyl-[acp] + H2O (R04544, EC 4.2.1.59). Catalysed by 3-hydroxyacyl-[acyl-carrier-protein] dehydratase: fabZ.
Step 28: trans-Hexadec-2-enoyl-[acp] <=> Hexadecanoyl-[acp]. Hexadecanoyl-[acp] + NAD+ <=> trans-Hexadec-2-enoyl-[acp] + NADH + H+ (R04969, EC 1.3.1.9). Catalysed by enoyl-[acyl-carrier protein] reductase I: fabI. Alternatively: Hexadecanoyl-[acp] + NADP+ <=> trans-Hexadec-2-enoyl-[acp] + NADPH + H+ (R04970, EC 1.3.1.10). Catalysed by enoyl-[acyl-carrier protein] reductase I: fabI.

## Reaction sequence 2
Step 1: Malonyl-[acyl-carrier protein] <=> Malonyl-[acp] methyl ester. S-Adenosyl-L-methionine + Malonyl-[acyl-carrier protein] <=> S-Adenosyl-L-homocysteine + Malonyl-[acp] methyl ester (R09543, EC 2.1.1.197). Catalysed by malonyl-CoA O-methyltransferase: A2J15_007055.
Step 2: Malonyl-[acp] methyl ester <=> 3-Ketoglutaryl-[acp] methyl ester. Malonyl-[acp] methyl ester + Malonyl-[acyl-carrier protein] <=> 3-Ketoglutaryl-[acp] methyl ester + CO2 + Acyl-carrier protein (R10115, EC 2.3.1.179). Catalysed by 3-oxoacyl-[acyl-carrier-protein] synthase II: A2J15_000155.
Step 3: 3-Ketoglutaryl-[acp] methyl ester <=> 3-Hydroxyglutaryl-[acp] methyl ester. 3-Ketoglutaryl-[acp] methyl ester + NADPH + H+ <=> 3-Hydroxyglutaryl-[acp] methyl ester + NADP+ (R10116, EC 1.1.1.100). Catalysed by 3-oxoacyl-[acyl-carrier protein] reductase: fabG.
Step 4: 3-Hydroxyglutaryl-[acp] methyl ester <=> Enoylglutaryl-[acp] methyl ester. 3-Hydroxyglutaryl-[acp] methyl ester <=> Enoylglutaryl-[acp] methyl ester + H2O (R10117, EC 4.2.1.59). Catalysed by 3-hydroxyacyl-[acyl-carrier-protein] dehydratase: fabZ.
Step 5: Enoylglutaryl-[acp] methyl ester <=> Glutaryl-[acp] methyl ester. Enoylglutaryl-[acp] methyl ester + NADPH + H+ <=> Glutaryl-[acp] methyl ester + NADP+ (R10118, EC 1.3.1.10). Catalysed by enoyl-[acyl-carrier protein] reductase I: fabI.
Step 6: Glutaryl-[acp] methyl ester <=> 3-Ketopimeloyl-[acp] methyl ester. Glutaryl-[acp] methyl ester + Malonyl-[acyl-carrier protein] <=> 3-Ketopimeloyl-[acp] methyl ester + CO2 + Acyl-carrier protein (R10119, EC 2.3.1.179). Catalysed by 3-oxoacyl-[acyl-carrier-protein] synthase II: A2J15_000155.
Step 7: 3-Ketopimeloyl-[acp] methyl ester <=> 3-Hydroxypimeloyl-[acp] methyl ester. 3-Ketopimeloyl-[acp] methyl ester + NADPH + H+ <=> 3-Hydroxypimeloyl-[acp] methyl ester + NADP+ (R10120, EC 1.1.1.100). Catalysed by 3-oxoacyl-[acyl-carrier protein] reductase: fabG.
Step 8: 3-Hydroxypimeloyl-[acp] methyl ester <=> Enoylpimeloyl-[acp] methyl ester. 3-Hydroxypimeloyl-[acp] methyl ester <=> Enoylpimeloyl-[acp] methyl ester + H2O (R10121, EC 4.2.1.59). Catalysed by 3-hydroxyacyl-[acyl-carrier-protein] dehydratase: fabZ.
Step 9: Enoylpimeloyl-[acp] methyl ester <=> Pimeloyl-[acyl-carrier protein] methyl ester. Enoylpimeloyl-[acp] methyl ester + NADPH + H+ <=> Pimeloyl-[acyl-carrier protein] methyl ester + NADP+ (R10122, EC 1.3.1.10). Catalysed by enoyl-[acyl-carrier protein] reductase I: fabI.
Step 10: Pimeloyl-[acyl-carrier protein] methyl ester <=> Pimeloyl-[acyl-carrier protein]. Pimeloyl-[acyl-carrier protein] methyl ester + H2O <=> Pimeloyl-[acyl-carrier protein] + Methanol (R09725, EC 3.1.1.85). Catalysed by pimeloyl-[acyl-carrier protein] methyl ester esterase: A2J15_007060.

## Reaction sequence 3 (genes listed for only part of it)
Step 1: 5-Phospho-alpha-D-ribose 1-diphosphate <=> 1-(5-Phospho-D-ribosyl)-ATP. 1-(5-Phospho-D-ribosyl)-ATP + Diphosphate <=> ATP + 5-Phospho-alpha-D-ribose 1-diphosphate (R01071, EC 2.4.2.17). Catalysed by ATP phosphoribosyltransferase: A2J15_006735.
Step 2: 1-(5-Phospho-D-ribosyl)-ATP <=> Phosphoribosyl-AMP. Reaction R04035.
Step 3: Phosphoribosyl-AMP <=> 5-(5-Phospho-D-ribosylaminoformimino)-1-(5-phosphoribosyl)-imidazole-4-carboxamide. Reaction R04037.
Step 4: 5-(5-Phospho-D-ribosylaminoformimino)-1-(5-phosphoribosyl)-imidazole-4-carboxamide <=> N-(5'-Phospho-D-1'-ribulosylformimino)-5-amino-1-(5''-phospho-D-ribosyl)-4-imidazolecarboxamide (R04640, EC 5.3.1.16). Catalysed by phosphoribosylformimino-5-aminoimidazole carboxamide ribotide isomerase: hisA (A2J15_006710).
Step 5: N-(5'-Phospho-D-1'-ribulosylformimino)-5-amino-1-(5''-phospho-D-ribosyl)-4-imidazolecarboxamide <=> D-erythro-1-(Imidazol-4-yl)glycerol 3-phosphate. N-(5'-Phospho-D-1'-ribulosylformimino)-5-amino-1-(5''-phospho-D-ribosyl)-4-imidazolecarboxamide + L-Glutamine <=> D-erythro-1-(Imidazol-4-yl)glycerol 3-phosphate + 1-(5'-Phosphoribosyl)-5-amino-4-imidazolecarboxamide + L-Glutamate (R04558, EC 4.3.2.10). Catalysed by imidazole glycerol-phosphate synthase subunit HisF: hisF (A2J15_000495), hisF (A2J15_006705); imidazole glycerol-phosphate synthase subunit HisH: hisH (A2J15_000490), hisH (A2J15_006715).
Step 6: D-erythro-1-(Imidazol-4-yl)glycerol 3-phosphate <=> 3-(Imidazol-4-yl)-2-oxopropyl phosphate. D-erythro-1-(Imidazol-4-yl)glycerol 3-phosphate <=> 3-(Imidazol-4-yl)-2-oxopropyl phosphate + H2O (R03457, EC 4.2.1.19). Catalysed by imidazoleglycerol-phosphate dehydratase / histidinol-phosphatase: hisB (A2J15_006725).
Step 7: 3-(Imidazol-4-yl)-2-oxopropyl phosphate <=> L-Histidinol phosphate. Reaction R03243.
Step 8: L-Histidinol phosphate <=> L-Histidinol. L-Histidinol phosphate + H2O <=> L-Histidinol + Orthophosphate (R03013, EC 3.1.3.15). Catalysed by imidazoleglycerol-phosphate dehydratase / histidinol-phosphatase: hisB.
Step 9: L-Histidinol <=> L-Histidinal. L-Histidinol + NAD+ <=> L-Histidinal + NADH + H+ (R03012, EC 1.1.1.23). Catalysed by histidinol dehydrogenase: hisD (A2J15_006730).
Step 10: L-Histidinal <=> L-Histidine. L-Histidinal + H2O + NAD+ <=> L-Histidine + NADH + H+ (R01163, EC 1.1.1.23). Catalysed by histidinol dehydrogenase: hisD.

## Reaction sequence 4
Step 1: Oxaloacetate + Acetyl-CoA <=> Citrate. Citrate + CoA <=> Acetyl-CoA + H2O + Oxaloacetate (R00351, EC 2.3.3.1). Catalysed by citrate synthase: A2J15_005120.
Step 2: Citrate <=> Isocitrate. Citrate <=> cis-Aconitate + H2O (R01325, EC 4.2.1.3). Catalysed by aconitate hydratase 2 / 2-methylisocitrate dehydratase: A2J15_002625. Then: Isocitrate <=> cis-Aconitate + H2O (R01900, EC 4.2.1.3). Catalysed by aconitate hydratase 2 / 2-methylisocitrate dehydratase: A2J15_002625. Alternatively: Citrate <=> Isocitrate (R01324, EC 4.2.1.3). Catalysed by aconitate hydratase 2 / 2-methylisocitrate dehydratase: A2J15_002625.
Step 3: Isocitrate <=> 2-Oxoglutarate. Isocitrate + NADP+ <=> Oxalosuccinate + NADPH + H+ (R01899, EC 1.1.1.42). Catalysed by isocitrate dehydrogenase: A2J15_004445. Then: Oxalosuccinate <=> 2-Oxoglutarate + CO2 (R00268, EC 1.1.1.42). Catalysed by isocitrate dehydrogenase: A2J15_004445. Alternatively: Isocitrate + NADP+ <=> 2-Oxoglutarate + CO2 + NADPH + H+ (R00267, EC 1.1.1.42). Catalysed by isocitrate dehydrogenase: A2J15_004445.

## Reaction sequence 5 (genes listed for only part of it)
Step 1: Pyruvate <=> (S)-2-Acetolactate. (S)-2-Acetolactate + CO2 <=> 2 Pyruvate (R00226, EC 2.2.1.6). Catalysed by acetolactate synthase I/II/III large subunit: A2J15_003750; acetolactate synthase I/III small subunit: A2J15_003745.
Step 2: (S)-2-Acetolactate => 3-Hydroxy-3-methyl-2-oxobutanoic acid. Reaction R05071.
Step 3: 3-Hydroxy-3-methyl-2-oxobutanoic acid => (R)-2,3-Dihydroxy-3-methylbutanoate. Reaction R04440.
Step 4: (R)-2,3-Dihydroxy-3-methylbutanoate <=> 3-Methyl-2-oxobutanoic acid. (R)-2,3-Dihydroxy-3-methylbutanoate <=> 3-Methyl-2-oxobutanoic acid + H2O (R04441, EC 4.2.1.9). Catalysed by dihydroxy-acid dehydratase: ilvD (A2J15_005900).
Step 5: 3-Methyl-2-oxobutanoic acid <=> L-Valine. L-Valine + 2-Oxoglutarate <=> 3-Methyl-2-oxobutanoic acid + L-Glutamate (R01214, EC 2.6.1.42). Catalysed by branched-chain amino acid aminotransferase: ilvE (A2J15_006925).
Step 6: New starting compound: 2-Oxobutanoate <=> (S)-2-Aceto-2-hydroxybutanoate. Pyruvate + 2-Oxobutanoate <=> (S)-2-Aceto-2-hydroxybutanoate + CO2 (R08648, EC 2.2.1.6). Catalysed by acetolactate synthase I/II/III large subunit: A2J15_003750; acetolactate synthase I/III small subunit: A2J15_003745.
Step 7: (S)-2-Aceto-2-hydroxybutanoate => (R)-3-Hydroxy-3-methyl-2-oxopentanoate. Reaction R05069.
Step 8: (R)-3-Hydroxy-3-methyl-2-oxopentanoate => (R)-2,3-Dihydroxy-3-methylpentanoate. Reaction R05068.
Step 9: (R)-2,3-Dihydroxy-3-methylpentanoate <=> (S)-3-Methyl-2-oxopentanoic acid. (R)-2,3-Dihydroxy-3-methylpentanoate <=> (S)-3-Methyl-2-oxopentanoic acid + H2O (R05070, EC 4.2.1.9). Catalysed by dihydroxy-acid dehydratase: ilvD.
Step 10: (S)-3-Methyl-2-oxopentanoic acid <=> L-Isoleucine. L-Isoleucine + 2-Oxoglutarate <=> (S)-3-Methyl-2-oxopentanoic acid + L-Glutamate (R02199, EC 2.6.1.42). Catalysed by branched-chain amino acid aminotransferase: ilvE.

## Reaction sequence 6 (genes listed for only part of it)
Step 1: L-Aspartate <=> 4-Phospho-L-aspartate. ATP + L-Aspartate <=> ADP + 4-Phospho-L-aspartate (R00480, EC 2.7.2.4). Catalysed by aspartate kinase: A2J15_003710.
Step 2: 4-Phospho-L-aspartate <=> L-Aspartate 4-semialdehyde. L-Aspartate 4-semialdehyde + Orthophosphate + NADP+ <=> 4-Phospho-L-aspartate + NADPH + H+ (R02291, EC 1.2.1.11). Catalysed by aspartate-semialdehyde dehydrogenase: A2J15_001845.
Step 3: L-Aspartate 4-semialdehyde <=> (2S,4S)-4-Hydroxy-2,3,4,5-tetrahydrodipicolinate. Reaction R10147.
Step 4: (2S,4S)-4-Hydroxy-2,3,4,5-tetrahydrodipicolinate <=> 2,3,4,5-Tetrahydrodipicolinate. Reaction R04198 or R04199.
Step 5: 2,3,4,5-Tetrahydrodipicolinate <=> N-Succinyl-2-L-amino-6-oxoheptanedioate. Reaction R04365.
Step 6: N-Succinyl-2-L-amino-6-oxoheptanedioate <=> N-Succinyl-LL-2,6-diaminoheptanedioate. N-Succinyl-LL-2,6-diaminoheptanedioate + 2-Oxoglutarate <=> N-Succinyl-2-L-amino-6-oxoheptanedioate + L-Glutamate (R04475, EC 2.6.1.17). Catalysed by acetylornithine/N-succinyldiaminopimelate aminotransferase: A2J15_004280.
Step 7: N-Succinyl-LL-2,6-diaminoheptanedioate <=> LL-2,6-Diaminoheptanedioate. N-Succinyl-LL-2,6-diaminoheptanedioate + H2O <=> Succinate + LL-2,6-Diaminoheptanedioate (R02734, EC 3.5.1.18). Catalysed by succinyl-diaminopimelate desuccinylase: dapE (A2J15_001710).
Step 8: LL-2,6-Diaminoheptanedioate <=> meso-2,6-Diaminoheptanedioate (R02735, EC 5.1.1.7). Catalysed by diaminopimelate epimerase: A2J15_004075.
Step 9: meso-2,6-Diaminoheptanedioate <=> L-Lysine. meso-2,6-Diaminoheptanedioate <=> L-Lysine + CO2 (R00451, EC 4.1.1.20). Catalysed by diaminopimelate decarboxylase: lysA (A2J15_007095).

## Reaction sequence 7 (genes listed for only part of it)
Step 1: GTP <=> Formamidopyrimidine nucleoside triphosphate. GTP + H2O <=> Formamidopyrimidine nucleoside triphosphate (R00428, EC 3.5.4.16). Catalysed by GTP cyclohydrolase IA: folE (A2J15_005175).
Step 2: Formamidopyrimidine nucleoside triphosphate <=> 2,5-Diaminopyrimidine nucleoside triphosphate. Formamidopyrimidine nucleoside triphosphate + H2O <=> 2,5-Diaminopyrimidine nucleoside triphosphate + Formate (R05046, EC 3.5.4.16). Catalysed by GTP cyclohydrolase IA: folE.
Step 3: 2,5-Diaminopyrimidine nucleoside triphosphate <=> 2,5-Diamino-6-(5'-triphosphoryl-3',4'-trihydroxy-2'-oxopentyl)-amino-4-oxopyrimidine (R05048, EC 3.5.4.16). Catalysed by GTP cyclohydrolase IA: folE.
Step 4: 2,5-Diamino-6-(5'-triphosphoryl-3',4'-trihydroxy-2'-oxopentyl)-amino-4-oxopyrimidine <=> 7,8-Dihydroneopterin 3'-triphosphate. 7,8-Dihydroneopterin 3'-triphosphate + H2O <=> 2,5-Diamino-6-(5'-triphosphoryl-3',4'-trihydroxy-2'-oxopentyl)-amino-4-oxopyrimidine (R04639, EC 3.5.4.16). Catalysed by GTP cyclohydrolase IA: folE.
Step 5: 7,8-Dihydroneopterin 3'-triphosphate <=> 6-Carboxy-5,6,7,8-tetrahydropterin. Reaction R09959.
Step 6: 6-Carboxy-5,6,7,8-tetrahydropterin <=> 7-Carboxy-7-carbaguanine. Reaction R10002.
Step 7: 7-Carboxy-7-carbaguanine <=> 7-Cyano-7-carbaguanine. 2 ATP + Ammonia + 7-Carboxy-7-carbaguanine <=> 2 AMP + 2 Diphosphate + 7-Cyano-7-carbaguanine (R09978, EC 6.3.4.20). Catalysed by 7-cyano-7-deazaguanine synthase: queC (A2J15_005890).
Step 8: 7-Cyano-7-carbaguanine <=> 7-Aminomethyl-7-carbaguanine. 7-Aminomethyl-7-carbaguanine + 2 NADP+ <=> 7-Cyano-7-carbaguanine + 2 NADPH + 2 H+ (R07605, EC 1.7.1.13). Catalysed by 7-cyano-7-deazaguanine reductase: queF (A2J15_005985).

## Reaction sequence 8 (genes listed for only part of it)
Step 1: Chorismate <=> Anthranilate. Chorismate + Ammonia <=> Anthranilate + Pyruvate + H2O (R00985, EC 4.1.3.27). Catalysed by anthranilate synthase/phosphoribosyltransferase: trpD (A2J15_007245). Alternatively: Chorismate + L-Glutamine <=> Anthranilate + Pyruvate + L-Glutamate (R00986, EC 4.1.3.27). Catalysed by anthranilate synthase/phosphoribosyltransferase: trpD.
Step 2: Anthranilate <=> N-(5-Phospho-D-ribosyl)anthranilate. N-(5-Phospho-D-ribosyl)anthranilate + Diphosphate <=> Anthranilate + 5-Phospho-alpha-D-ribose 1-diphosphate (R01073, EC 2.4.2.18). Catalysed by anthranilate synthase/phosphoribosyltransferase: trpD.
Step 3: N-(5-Phospho-D-ribosyl)anthranilate <=> 1-(2-Carboxyphenylamino)-1-deoxy-D-ribulose 5-phosphate. Reaction R03509.
Step 4: 1-(2-Carboxyphenylamino)-1-deoxy-D-ribulose 5-phosphate <=> Indoleglycerol phosphate. 1-(2-Carboxyphenylamino)-1-deoxy-D-ribulose 5-phosphate <=> Indoleglycerol phosphate + CO2 + H2O (R03508, EC 4.1.1.48). Catalysed by indole-3-glycerol phosphate synthase: trpC (A2J15_000390).
Step 5: Indoleglycerol phosphate <=> L-Tryptophan. L-Serine + Indoleglycerol phosphate <=> L-Tryptophan + D-Glyceraldehyde 3-phosphate + H2O (R02722, EC 4.2.1.20). Catalysed by tryptophan synthase beta chain: trpB (A2J15_007255).

## Reaction sequence 9 (genes listed for only part of it)
Step 1: Oxaloacetate <=> Phosphoenolpyruvate. ATP + Oxaloacetate <=> ADP + Phosphoenolpyruvate + CO2 (R00341, EC 4.1.1.49). Catalysed by phosphoenolpyruvate carboxykinase (ATP): pckA (A2J15_002230).
Step 2: Phosphoenolpyruvate <=> 2-Phospho-D-glycerate. Reaction R00658.
Step 3: 2-Phospho-D-glycerate <=> 3-Phospho-D-glycerate (R01518, EC 5.4.2.12). Catalysed by 2,3-bisphosphoglycerate-independent phosphoglycerate mutase: A2J15_000130.
Step 4: 3-Phospho-D-glycerate <=> 3-Phospho-D-glyceroyl phosphate. ATP + 3-Phospho-D-glycerate <=> ADP + 3-Phospho-D-glyceroyl phosphate (R01512, EC 2.7.2.3). Catalysed by phosphoglycerate kinase: pgk (A2J15_004745).
Step 5: 3-Phospho-D-glyceroyl phosphate <=> D-Glyceraldehyde 3-phosphate. D-Glyceraldehyde 3-phosphate + Orthophosphate + NAD+ <=> 3-Phospho-D-glyceroyl phosphate + NADH + H+ (R01061, EC 1.2.1.12). Catalysed by glyceraldehyde 3-phosphate dehydrogenase (phosphorylating): gap (A2J15_004750).
Step 6: D-Glyceraldehyde 3-phosphate <=> Glycerone phosphate. Reaction R01015.
Step 7: Glycerone phosphate + D-Glyceraldehyde 3-phosphate <=> D-Fructose 1,6-bisphosphate. Reaction R01068.
Step 8: D-Fructose 1,6-bisphosphate <=> D-Fructose 6-phosphate. D-Fructose 1,6-bisphosphate + H2O <=> D-Fructose 6-phosphate + Orthophosphate (R00762, EC 3.1.3.11). Catalysed by fructose-1,6-bisphosphatase I: A2J15_002600.

## Reaction sequence 10 (genes listed for only part of it)
Step 1: L-Glutamate <=> L-Glutamyl-tRNA(Glu). tRNA(Glu) + L-Glutamate + ATP <=> L-Glutamyl-tRNA(Glu) + Diphosphate + AMP (R05578, EC 6.1.1.24). Catalysed by nondiscriminating glutamyl-tRNA synthetase: A2J15_002575.
Step 2: L-Glutamyl-tRNA(Glu) <=> (S)-4-Amino-5-oxopentanoate. Reaction R04109.
Step 3: (S)-4-Amino-5-oxopentanoate <=> 5-Aminolevulinate. 5-Aminolevulinate <=> (S)-4-Amino-5-oxopentanoate (R02272, EC 5.4.3.8). Catalysed by glutamate-1-semialdehyde 2,1-aminomutase: hemL (A2J15_002535).
Step 4: 5-Aminolevulinate <=> Porphobilinogen. Reaction R00036.
Step 5: Porphobilinogen <=> Hydroxymethylbilane. Reaction R00084.
Step 6: Hydroxymethylbilane <=> Uroporphyrinogen III. Hydroxymethylbilane <=> Uroporphyrinogen III + H2O (R03165, EC 4.2.1.75). Catalysed by uroporphyrinogen-III synthase: A2J15_001580.
Step 7: Uroporphyrinogen III <=> Coproporphyrinogen III. Reaction R03197.
Step 8: Coproporphyrinogen III <=> Protoporphyrinogen IX. Coproporphyrinogen III + 2 S-Adenosyl-L-methionine <=> Protoporphyrinogen IX + 2 CO2 + 2 L-Methionine + 2 5'-Deoxyadenosine (R06895, EC 1.3.98.3). Catalysed by oxygen-independent coproporphyrinogen III oxidase: hemN (A2J15_001990).
Step 9: Protoporphyrinogen IX <=> Protoporphyrin. Protoporphyrinogen IX + 3 Acceptor <=> Protoporphyrin + 3 Reduced acceptor (R12605, EC 1.3.99.-). Catalysed by protoporphyrinogen IX oxidase: hemJ (A2J15_007320).
Step 10: Protoporphyrin <=> Heme. Reaction R00310.

## Reaction sequence 11
Step 1: Pimeloyl-[acyl-carrier protein] <=> 8-Amino-7-oxononanoate. Pimeloyl-[acyl-carrier protein] + L-Alanine <=> 8-Amino-7-oxononanoate + Acyl-carrier protein + CO2 (R10124, EC 2.3.1.47). Catalysed by 8-amino-7-oxononanoate synthase: A2J15_007065.
Step 2: New starting compound: Pimeloyl-CoA <=> 8-Amino-7-oxononanoate. Pimeloyl-CoA + L-Alanine <=> 8-Amino-7-oxononanoate + CoA + CO2 (R03210, EC 2.3.1.47). Catalysed by 8-amino-7-oxononanoate synthase: A2J15_007065.
Step 3: 8-Amino-7-oxononanoate <=> 7,8-Diaminononanoate. S-Adenosyl-L-methionine + 8-Amino-7-oxononanoate <=> S-Adenosyl-4-methylthio-2-oxobutanoate + 7,8-Diaminononanoate (R03231, EC 2.6.1.62). Catalysed by adenosylmethionine---8-amino-7-oxononanoate aminotransferase: A2J15_007070.
Step 4: 7,8-Diaminononanoate <=> Dethiobiotin. ATP + 7,8-Diaminononanoate + CO2 <=> ADP + Orthophosphate + Dethiobiotin (R03182, EC 6.3.3.3). Catalysed by dethiobiotin synthetase: A2J15_007075.
Step 5: Dethiobiotin <=> Biotin. Dethiobiotin + Sulfur donor + 2 S-Adenosyl-L-methionine + 2 e- + 2 H+ <=> Biotin + 2 L-Methionine + 2 5'-Deoxyadenosine (R01078, EC 2.8.1.6). Catalysed by biotin synthase: A2J15_005110.

## Reaction sequence 12 (genes listed for only part of it)
Step 1: Sedoheptulose 7-phosphate <=> D-glycero-beta-D-manno-Heptose 7-phosphate (R05645, EC 5.3.1.28). Catalysed by D-sedoheptulose 7-phosphate isomerase: gmhA (A2J15_001210).
Step 2: D-glycero-beta-D-manno-Heptose 7-phosphate <=> D-glycero-beta-D-manno-Heptose 1,7-bisphosphate. ATP + D-glycero-beta-D-manno-Heptose 7-phosphate <=> ADP + D-glycero-beta-D-manno-Heptose 1,7-bisphosphate (R05646, EC 2.7.1.167). Catalysed by D-beta-D-heptose 7-phosphate kinase / D-beta-D-heptose 1-phosphate adenosyltransferase: rfaE1 (A2J15_001205).
Step 3: D-glycero-beta-D-manno-Heptose 1,7-bisphosphate <=> D-glycero-beta-D-manno-Heptose 1-phosphate. Reaction R05647.
Step 4: D-glycero-beta-D-manno-Heptose 1-phosphate <=> ADP-D-glycero-beta-D-manno-heptose. ATP + D-glycero-beta-D-manno-Heptose 1-phosphate <=> Diphosphate + ADP-D-glycero-beta-D-manno-heptose (R05644, EC 2.7.7.70). Catalysed by D-beta-D-heptose 7-phosphate kinase / D-beta-D-heptose 1-phosphate adenosyltransferase: rfaE1.
Step 5: ADP-D-glycero-beta-D-manno-heptose <=> ADP-L-glycero-beta-D-manno-heptose (R05176, EC 5.1.3.20). Catalysed by ADP-L-glycero-D-manno-heptose 6-epimerase: rfaD (A2J15_001200).

## Reaction sequence 13 (genes listed for only part of it)
Step 1: D-Fructose 6-phosphate + D-Glyceraldehyde 3-phosphate <=> D-Erythrose 4-phosphate + D-Xylulose 5-phosphate (R01067, EC 2.2.1.1). Catalysed by transketolase: tkt (A2J15_006465).
Step 2: D-Erythrose 4-phosphate + D-Fructose 6-phosphate <=> Sedoheptulose 7-phosphate + D-Glyceraldehyde 3-phosphate. Reaction R08575.
Step 3: Sedoheptulose 7-phosphate + D-Glyceraldehyde 3-phosphate <=> D-Ribose 5-phosphate + D-Xylulose 5-phosphate (R01641, EC 2.2.1.1). Catalysed by transketolase: tkt.
Step 4: D-Xylulose 5-phosphate <=> D-Ribulose 5-phosphate. D-Ribulose 5-phosphate <=> D-Xylulose 5-phosphate (R01529, EC 5.1.3.1). Catalysed by ribulose-phosphate 3-epimerase: rpe (A2J15_000185).
Step 5: D-Ribulose 5-phosphate <=> D-Ribose 5-phosphate. D-Ribose 5-phosphate <=> D-Ribulose 5-phosphate (R01056, EC 5.3.1.6). Catalysed by ribose 5-phosphate isomerase B: rpiB (A2J15_002265).

## Reaction sequence 14
Step 1: 3-Methyl-2-oxobutanoic acid + Acetyl-CoA <=> alpha-Isopropylmalate. alpha-Isopropylmalate + CoA <=> Acetyl-CoA + 3-Methyl-2-oxobutanoic acid + H2O (R01213, EC 2.3.3.13). Catalysed by 2-isopropylmalate synthase: A2J15_004380, A2J15_006000.
Step 2: alpha-Isopropylmalate => (2R,3S)-3-Isopropylmalate. alpha-Isopropylmalate <=> 2-Isopropylmaleate + H2O (R03968, EC 4.2.1.33). Catalysed by 3-isopropylmalate/(R)-2-methylmalate dehydratase large subunit: leuC (A2J15_006010); 3-isopropylmalate/(R)-2-methylmalate dehydratase small subunit: leuD (A2J15_006015). Then: (2R,3S)-3-Isopropylmalate <=> 2-Isopropylmaleate + H2O (R04001, EC 4.2.1.33). Catalysed by 3-isopropylmalate/(R)-2-methylmalate dehydratase large subunit: leuC; 3-isopropylmalate/(R)-2-methylmalate dehydratase small subunit: leuD.
Step 3: (2R,3S)-3-Isopropylmalate <=> 4-Methyl-2-oxopentanoate. (2R,3S)-3-Isopropylmalate + NAD+ <=> (2S)-2-Isopropyl-3-oxosuccinate + NADH + H+ (R04426, EC 1.1.1.85). Catalysed by 3-isopropylmalate dehydrogenase: leuB (A2J15_006005). Then: 4-Methyl-2-oxopentanoate + CO2 <=> (2S)-2-Isopropyl-3-oxosuccinate (R01652). Non-enzymatic.

## Reaction sequence 15 (genes listed for only part of it)
Step 1: D-Fructose 6-phosphate <=> D-Glucosamine 6-phosphate. L-Glutamine + D-Fructose 6-phosphate <=> L-Glutamate + D-Glucosamine 6-phosphate (R00768, EC 2.6.1.16). Catalysed by glutamine---fructose-6-phosphate transaminase (isomerizing): glmS (A2J15_004610).
Step 2: D-Glucosamine 6-phosphate <=> alpha-D-Glucosamine 1-phosphate. Reaction R02060.

Name of this pathway: Metabolic pathways - Campylobacter hepaticus
KEGG pathway chw01100
Class: Pathway map
